EMBL GEMs Pediococcus pentosaceus ATCC 25745: Aromatic Compounds Degradation, B Ketoadipate pathway
Organism: Pediococcus pentosaceus ATCC 25745
4 reactions and 2 genes.
The model file names no subsystems; reactions are grouped by the subsystem or pathway that their identifiers have in BiGG, VMH, KEGG or MetaCyc, so a group may be only a fragment of its pathway.

- O2 + 3,4-Dihydroxybenzoate -> 2 H+ + Cis,cis-Butadiene-1,2,4-tricarboxylate in the cytosol. Protocatechuate 3 4 dioxygenase (EC 1.13.11.3), no gene assigned.
- H+ + Cis,cis-Butadiene-1,2,4-tricarboxylate -> 4-Carboxymuconolactone in the cytosol. MUCCY kt (EC 5.5.1.2), no gene assigned.
- H+ + 4-Carboxymuconolactone -> CO2 + 5-Oxo-4,5-dihydrofuran-2-acetate in the cytosol. 4CMLCL kt (EC 4.1.1.44), encoded by PEPE_RS08170.
- H2O + 5-Oxo-4,5-dihydrofuran-2-acetate -> H+ + 3-Oxoadipate in the cytosol. 3-oxoadipate enol-lactone hydrolase (EC 3.1.1.24), encoded by PEPE_RS02985.